Propanoate metabolism in Lactobacillus taiwanensis
Subsystem of Lactobacillus taiwanensis strain 103j (Tjmoutinho/Lactobacillus), a genome-scale metabolic model of Lactobacillus taiwanensis. It holds 6 reactions and 9 genes.
The model file names no subsystems; reactions are grouped by the subsystem or pathway that their identifiers have in BiGG, VMH, KEGG or MetaCyc, so a group may be only a fragment of its pathway.

- Pyruvate + D-methylmalonyl-CoA <-> Oxaloacetate + Propionyl-CoA in the cytosol. (S)-2-Methyl-3-oxopropanoyl-CoA:pyruvate carboxyltransferase (EC 2.1.3.1), encoded by 508451_._27_._peg_._410.
- Pyruvate + Malonyl-CoA <-> Acetyl-CoA + Oxaloacetate in the cytosol. Malonyl-CoA:pyruvate carboxytransferase (EC 2.1.3.1), encoded by 508451_._27_._peg_._410.
- Phosphate + Propionyl-CoA <-> CoA + Propionyl phosphate in the cytosol. propanoyl-CoA:phosphate propanoyltransferase (EC 2.3.1.-, 2.3.1.222, 2.3.1.8), encoded by 508451_._27_._peg_._841.
- ATP + Propionate <-> ADP + Propionyl phosphate in the cytosol. ATP:propanoate phosphotransferase (EC 2.7.2.1, 2.7.2.15), encoded by 508451_._27_._peg_._1788 or 508451_._27_._peg_._869.
- NADP + CoA + 3-Oxopropanoate <-> NADPH + H+ + Malonyl-CoA in the cytosol. 3-oxopropanoate:NADP+ oxidoreductase (CoA-malonylating) (EC 1.2.1.-, 1.2.1.18, 1.2.1.75), encoded by 508451_._27_._peg_._946.
- NAD + 2-Hydroxybutyrate <-> NADH + H+ + 2-Oxobutyrate in the cytosol. 2-Hydroxybutyrate:NAD+ oxidoreductase (EC 1.1.1.27), encoded by 508451_._27_._peg_._1081 or 508451_._27_._peg_._1832 or 508451_._27_._peg_._356 or 508451_._27_._peg_._987.